tRNA Charging (SMP0394068)

Organism: Escherichia coli ED1a
Category: Metabolite Pathway / Metabolic
Propagated by homology from SMP0000820

Description
This pathway is a compilation of Escherichia coli tRNA charging reactions involving amino acids transported into the cell. The aminoacyl-tRNA synthetase is an enzyme that attaches the appropriate amino acid onto its tRNA by catalyzing the esterification of a specific cognate amino acid or its precursor to one of all its compatible cognate tRNAs to form an aminoacyl-tRNA, which plays an important role in RNA translation. 20 different Aminoacyl-tRNA synthetases can make 20 different types of aa-tRNA for each amino acid according to the genetic code. This process is called "charging" or "loading" the tRNA with amino acid. Ribosome can transfer the amino acid from tRNA to a growing peptide after the tRNA is charged.

References
PMID 2668891, PMID 9097040, PMID 9278503, PMID 1864365, PMID 2014166, PMID 1992490, PMID 3015933, PMID 2201777, PMID 9205837, PMID 16738553, PMID 6309809, PMID 8041620, PMID 8065908, PMID 7537870, PMID 3029694, PMID 18245285, PMID 3320963, PMID 8905232